Histidine Metabolism in an organism or community that the file does not name
Subsystem of iECO111_1330 (pascalaldo/bigg_models_data), a genome-scale metabolic model of an organism or community that the file does not name. It holds 10 reactions and 9 genes.

- ATP + alpha-D-Ribose 5-phosphate <=> H+ + 5-Phospho-alpha-D-ribose 1-diphosphate + AMP in the cytosol. phosphoribosylpyrophosphate synthetase (EC 2.7.6.1), encoded by ECO111_1536.
- ATP + 5-Phospho-alpha-D-ribose 1-diphosphate => 1-(5-Phosphoribosyl)-ATP + Diphosphate in the cytosol. ATP phosphoribosyltransferase (EC 2.4.2.17), encoded by ECO111_2743.
- 1-(5-Phosphoribosyl)-ATP + H2O => H+ + 1-(5-Phosphoribosyl)-AMP + Diphosphate in the cytosol. phosphoribosyl-ATP pyrophosphatase (EC 3.6.1.31), encoded by ECO111_2750.
- H2O + 1-(5-Phosphoribosyl)-AMP => 1-(5-Phosphoribosyl)-5-[(5-phosphoribosylamino)methylideneamino]imidazole-4-carboxamide in the cytosol. phosphoribosyl-AMP cyclohydrolase (EC 3.5.4.19), encoded by ECO111_2750.
- 1-(5-Phosphoribosyl)-5-[(5-phosphoribosylamino)methylideneamino]imidazole-4-carboxamide <=> 5-[(5-phospho-1-deoxyribulos-1-ylamino)methylideneamino]-1-(5-phosphoribosyl)imidazole-4-carboxamide in the cytosol. 1-(5-phosphoribosyl)-5-[(5-phosphoribosylamino)methylideneamino)imidazole-4-carboxamide isomerase (EC 5.3.1.16), encoded by ECO111_2748.
- 5-[(5-phospho-1-deoxyribulos-1-ylamino)methylideneamino]-1-(5-phosphoribosyl)imidazole-4-carboxamide + L-Glutamine => L-Glutamate + D-erythro-1-(Imidazol-4-yl)glycerol 3-phosphate + H+ + 5-Amino-1-(5-Phospho-D-ribosyl)imidazole-4-carboxamide in the cytosol. Imidazole-glycerol-3-phosphate synthase (EC 2.4.2.-, 4.1.3.-, 4.3.2.), encoded by ECO111_2747 and ECO111_2749.
- D-erythro-1-(Imidazol-4-yl)glycerol 3-phosphate => H2O + 3-(Imidazol-4-yl)-2-oxopropyl phosphate in the cytosol. imidazoleglycerol-phosphate dehydratase (EC 4.2.1.19), encoded by ECO111_2746.
- 3-(Imidazol-4-yl)-2-oxopropyl phosphate + L-Glutamate => L-Histidinol phosphate + 2-Oxoglutarate in the cytosol. histidinol-phosphate transaminase (EC 2.6.1.9), encoded by ECO111_2745.
- L-Histidinol phosphate + H2O => Phosphate + L-Histidinol in the cytosol. histidinol-phosphatase (EC 3.1.3.15), encoded by ECO111_2746.
- 2 Nicotinamide adenine dinucleotide + H2O + L-Histidinol => L-Histidine + 2 Nicotinamide adenine dinucleotide - reduced + 3 H+ in the cytosol. histidinol dehydrogenase (EC 1.1.1.23), encoded by ECO111_2744.

Genes: ECO111_2743, ECO111_2744, ECO111_2746, ECO111_2745, ECO111_2747, ECO111_2749, ECO111_2750, ECO111_2748, ECO111_1536